Reactions with no subsystem in Methanococcus maripaludis S2 (part 1 of 2)
Subsystem of 2014_05_05_dde_model (marichards/methanococcus), a genome-scale metabolic model of Methanococcus maripaludis S2. It holds 198 reactions and 92 genes.

- H + H2O + met-L-ala-L <=> L-Methionine + L-Alanine in the cytosol. aminopeptidase, encoded by fig|267377.1.peg.1204 or fig|267377.1.peg.1444.
- H2O + ala-L-Thr-L <=> L-Alanine + L-Threonine in the cytosol. aminopeptidase, encoded by fig|267377.1.peg.1204 or fig|267377.1.peg.1444.
- H2O + ala-L-glu-L <=> L-Alanine + L-Glutamate in the cytosol. aminopeptidase, encoded by fig|267377.1.peg.1204 or fig|267377.1.peg.1444.
- H2O + L-alanylglycine <=> L-Alanine + Glycine in the cytosol. aminopeptidase (EC 3.4.13.18), encoded by fig|267377.1.peg.1204 or fig|267377.1.peg.1444.
- H2O + gly-asp-L <=> L-Aspartate + Glycine in the cytosol. aminopeptidase (EC 3.4.13.18), encoded by fig|267377.1.peg.1204 or fig|267377.1.peg.1444.
- H2O + Gly-Cys <=> Glycine + L-Cysteine in the cytosol. Gly-Cys aminopeptidase (EC 3.4.11.2), encoded by fig|267377.1.peg.1204 or fig|267377.1.peg.1444.
- H2O + gly-asn-L <=> Glycine + L-Asparagine in the cytosol. aminopeptidase, encoded by fig|267377.1.peg.1204 or fig|267377.1.peg.1444.
- H2O + Gly-Leu <=> Glycine + L-Leucine in the cytosol. Gly-Leu aminopeptidase (EC 3.4.11.2), encoded by fig|267377.1.peg.1204 or fig|267377.1.peg.1444.
- H2O + Gly-Gln <=> Glycine + L-Glutamine in the cytosol. aminopeptidase (EC 3.4.13.18), encoded by fig|267377.1.peg.1204 or fig|267377.1.peg.1444.
- H2O + Gly-Phe <=> Glycine + L-Phenylalanine in the cytosol. Gly-Phe aminopeptidase (EC 3.4.11.2), encoded by fig|267377.1.peg.1204 or fig|267377.1.peg.1444.
- H2O + gly-glu-L <=> Glycine + L-Glutamate in the cytosol. aminopeptidase, encoded by fig|267377.1.peg.1204 or fig|267377.1.peg.1444.
- H2O + Gly-Tyr <=> Glycine + L-Tyrosine in the cytosol. Gly-Try aminopeptidase (EC 3.4.11.2), encoded by fig|267377.1.peg.1204 or fig|267377.1.peg.1444.
- H2O + Gly-Met <=> L-Methionine + Glycine in the cytosol. aminopeptidase (EC 3.4.13.18), encoded by fig|267377.1.peg.1204 or fig|267377.1.peg.1444.
- 2 H + Reduced thioredoxin + Phosphate + Glycine => Oxidized thioredoxin + H2O + NH3 + Acetylphosphate in the cytosol. acetyl-phosphate ammonia:thioredoxin disulfide (EC 1.21.4.2), encoded by unknown gene.
- H2O + 2 ATP + 2 L-Glutamine + Hydrogenobyrinate <=> 2 ADP + PPi + 2 L-Glutamate + Hydrogenobyrinate_diamide in the cytosol. Hydrogenobyrinate  <=> Hydrogenobyrinate a,c diamide, encoded by fig|267377.1.peg.1478 or fig|267377.1.peg.1477 or fig|267377.1.peg.28.
- H2O + Ala-Gln <=> L-Alanine + L-Glutamine in the cytosol. aminopeptidase (EC 3.4.13.18), encoded by fig|267377.1.peg.1204 or fig|267377.1.peg.1444.
- H2O + ala-L-asp-L <=> L-Alanine + L-Aspartate in the cytosol. aminopeptidase (EC 3.4.13.18), encoded by fig|267377.1.peg.1204 or fig|267377.1.peg.1444.
- H2O + Ala-His <=> L-Alanine + L-Histidine in the cytosol. aminopeptidase (EC 3.4.13.18), encoded by fig|267377.1.peg.1204 or fig|267377.1.peg.1444.
- ATP + L-Aspartate + NH3 <=> PPi + AMP + L-Asparagine in the cytosol. Asparagine_biosynthesis_II, encoded by asnB [mmp0918].
- L-Cysteine + sulfoacetaldehyde => H2O + 2-(sulfomethyl)thiazolidine-4-carboxylate in the cytosol. CoM_5, no gene assigned.
- 2-(sulfomethyl)thiazolidine-4-carboxylate => sulfoethylcysteine in the cytosol. CoM_6, no gene assigned.
- H2O + sulfoethylcysteine => NH3 + CoM + Pyruvate in the cytosol. CoM_7, no gene assigned.
- H + CO2 + Acetyl-CoA + Reducedferredoxin <=> CoA + Oxidizedferredoxin + Pyruvate in the cytosol. rxn05938 (EC 1.2.7.1), encoded by fig|267377.1.peg.1504 or fig|267377.1.peg.1502 or fig|267377.1.peg.1505 or fig|267377.1.peg.1507 or fig|267377.1.peg.1503 or fig|267377.1.peg.1506.
- H2O + Oxidizedferredoxin + Formylmethanofuran <=> H + CO2 + Reducedferredoxin + Methanofuran in the cytosol. Formylmethanofuran:(NAD) oxidoreductase (EC 1.2.99.5), encoded by ((fig|267377.1.peg.1249 or fig|267377.1.peg.70) and fig|267377.1.peg.1247) or (fig|267377.1.peg.510 and fig|267377.1.peg.510 and (fig|267377.1.peg.511 or fig|267377.1.peg.512)) or unknown genes and (fig|267377.1.peg.509 or fig|267377.1.peg.1248)).
- H + CO2 + Reducedferredoxin + Succinyl-CoA <=> CoA + 2-Oxoglutarate + Oxidizedferredoxin in the cytosol. 2-oxoglutarate synthase (rev) (EC 1.2.7.3), encoded by fig|267377.1.peg.1687 or (fig|267377.1.peg.1316 or fig|267377.1.peg.305) or (fig|267377.1.peg.306 or fig|267377.1.peg.3) or fig|267377.1.peg.1315.
- Oxidizedferredoxin + CoM-S-S-CoB + 2 H2 => 2 H + Reducedferredoxin + CoM + HTP in the cytosol. HdrABC, no gene assigned.
- 16 H2O [cytosol] + 16 ATP [cytosol] + 8 H [extracellular space] + 8 Reducedferredoxin [cytosol] + N2 [cytosol] <=> 6 H [cytosol] + 16 Phosphate [cytosol] + 16 ADP [cytosol] + 2 NH3 [cytosol] + 8 Oxidizedferredoxin [cytosol] + H2 [cytosol]. Nitrogen_fixation, encoded by nifH [mmp0853] or MMP_RS04455 [mmp0856] or MMP_RS04460 [mmp0857].
- ALCTT + TPP <=> Pyruvate + 2-Hydroxyethyl-ThPP in the cytosol. 2-Acetolactate pyruvate-lyase (carboxylating) (EC 2.2.1.6), encoded by fig|267377.1.peg.651 and fig|267377.1.peg.650.
- 2-Hydroxyethyl-ThPP + 2-Oxobutyrate <=> 2-Aceto-2-hydroxybutanoate + TPP in the cytosol. (S)-2-Aceto-2-hydroxybutanoate pyruvate-lyase (carboxylating) (EC 2.2.1.6), encoded by fig|267377.1.peg.651 and fig|267377.1.peg.650.
- CO2 + Pyruvate + SHCHC => H + 2-Oxoglutarate + Isochorismate in the cytosol. isochorismate:2-oxoglutarate:cyclodienyltransferase(decarboxylating, (EC 2.5.1.64, 4.1.1.71, 4.1.3.-), encoded by unknown gene.
- CO2 + Acetyl-CoA + NADH <=> CoA + NAD + Pyruvate in the cytosol. EC_1.2.1, no gene assigned.
- ATP + AIR + H2CO3 => H + Phosphate + 5'-Phosphoribosyl-4-carboxy-5-aminoimidazole + ADP in the cytosol. NCAIR synthetase and NCAIR mutase, encoded by unknown gene and fig|267377.1.peg.282.
- 1_2-diisohexadecanoyl-sn-glycerol_3-phosphate + CTP <=> CDP-1_2-diisohexadecanoylglycerol + PPi in the cytosol. isohexadecanoyl-phosphatidate cytidylyltransferase (EC 2.7.7.41), encoded by fig|267377.1.peg.1698.
- L-Serine + CDP-1_2-diisohexadecanoylglycerol => H + CMP + Diisohexadecanoylphosphatidylserine in the cytosol. isohexadecanoyl-CDPdiacylglycerol-serine O-phosphatidyltransferase (EC 2.7.8.8), encoded by fig|267377.1.peg.1171.
- NAD + TTP <=> NADP + dTDP in the cytosol. NAD kinase (dTTP) (EC 2.7.1.23), encoded by fig|267377.1.peg.1489.
- ATP + NH3 + Undecaprenyl-diphospho-N-acetylmuramoyl-N-acetylglucosamine-L-ala-D-glu-meso-2-6-diaminopimeloyl-D-ala-D-ala => H + Phosphate + ADP + Undecaprenyl-diphospho-N-acetylmuramoyl-N-acetylglucosamine-L-alanyl-D-glutaminyl-meso-2_6-diaminopimeloyl-D-alanyl-D-alanine in the cytosol. Undecaprenyl-diphospho-N-acetylmuramoyl-(N-acetylglucosamine)- (EC 6.3.1.2), encoded by fig|267377.1.peg.1206.
- => Protein_biosynthesis in the cytosol. Protein biosynthesis, encoded by unknown genes and fig|267377.1.peg.1060 and unknown gene and fig|267377.1.peg.326 and unknown gene and fig|267377.1.peg.946 and unknown genes and fig|267377.1.peg.575 and unknown gene and fig|267377.1.peg.397 and unknown gene and fig|267377.1.peg.1592 and unknown genes and fig|267377.1.peg.1255 and unknown genes and fig|267377.1.peg.1011 and unknown genes and fig|267377.1.peg.1026 and fig|267377.1.peg.1474 and fig|267377.1.peg.697 and unknown genes and fig|267377.1.peg.1510 and unknown genes and fig|267377.1.peg.263 and unknown gene and fig|267377.1.peg.1614 and unknown gene and fig|267377.1.peg.584 and fig|267377.1.peg.1496 and unknown gene and fig|267377.1.peg.414 and unknown genes and fig|267377.1.peg.1616 and unknown genes.
- H + ALCTT => CO2 + ACTN in the cytosol. 2-Acetolactate carboxy-lyase (EC 4.1.1.5), encoded by fig|267377.1.peg.613.
- => DNA_replication in the cytosol. DNA replication, encoded by (fig|267377.1.peg.402 or fig|267377.1.peg.1397) and unknown genes and fig|267377.1.peg.1516 and unknown genes and fig|267377.1.peg.594 and unknown gene and fig|267377.1.peg.956 and unknown genes and fig|267377.1.peg.1286 and fig|267377.1.peg.970.
- Ubiquinone-8 + FADH2 => FAD + Ubiquinol-8 in the cytosol. succinate dehyrdogenase, encoded by fig|267377.1.peg.1277 and fig|267377.1.peg.1067.
- CTP + 1_2-ditetradec-7-enoyl-sn-glycerol_3-phosphate <=> PPi + CDP-1_2-ditetradec-7-enoylglycerol in the cytosol. CDP-diacylglycerol synthetase (n-C14:1) (EC 2.7.7.41), encoded by fig|267377.1.peg.1698.
- L-Serine + CDP-1_2-ditetradec-7-enoylglycerol => H + CMP + phosphatidylserine_ditetradec-7-enoyl in the cytosol. Phosphatidylserine syntase (n-C14:1) (EC 2.7.8.8), encoded by fig|267377.1.peg.1171.
- ALCTT <=> 2-Oxo-3-hydroxyisovalerate in the cytosol. 2-Acetolactate methylmutase (EC 5.4.99.3), encoded by fig|267377.1.peg.654.
- CTP + 1_2-dihexadecanoyl-sn-glycerol_3-phosphate <=> PPi + CDP-1_2-dihexadecanoylglycerol in the cytosol. CDP-diacylglycerol synthetase (n-C16:0) (EC 2.7.7.41), encoded by fig|267377.1.peg.1698.
- L-Serine + CDP-1_2-dihexadecanoylglycerol => H + CMP + phosphatidylserine_dihexadecanoyl in the cytosol. Phosphatidylserine syntase (n-C16:0) (EC 2.7.8.8), encoded by fig|267377.1.peg.1171.
- CTP + 1_2-dioctadec-11-enoyl-sn-glycerol_3-phosphate <=> PPi + CDP-1_2-dioctadec-11-enoylglycerol in the cytosol. CDP-diacylglycerol synthetase (n-C18:1) (EC 2.7.7.41), encoded by fig|267377.1.peg.1698.
- L-Serine + CDP-1_2-dioctadec-11-enoylglycerol => H + CMP + phosphatidylserine_dioctadec-11-enoyl in the cytosol. Phosphatidylserine syntase (n-C18:1) (EC 2.7.8.8), encoded by fig|267377.1.peg.1171.
- Reduced thioredoxin + H2O2 => Oxidized thioredoxin + 2 H2O in the cytosol. hydrogen peroxide reductase (thioredoxin) (EC 1.11.1.-), encoded by fig|267377.1.peg.1635 or fig|267377.1.peg.958.
- CTP + 1_2-diisotetradecanoyl-sn-glycerol_3-phosphate <=> PPi + CDP-1_2-diisotetradecanoylglycerol in the cytosol. isotetradecanoyl-phosphatidate cytidylyltransferase (EC 2.7.7.41), encoded by fig|267377.1.peg.1698.
- L-Serine + CDP-1_2-diisotetradecanoylglycerol => H + CMP + Diisotetradecanoylphosphatidylserine in the cytosol. isotetradecanoyl-CDPdiacylglycerol-serine O-phosphatidyltransferase (EC 2.7.8.8), encoded by fig|267377.1.peg.1171.
- => RNA_transcription in the cytosol. RNA transcription, encoded by unknown genes and fig|267377.1.peg.1526 and unknown genes and fig|267377.1.peg.323.
- H + CoA + ATP + fa11 => PPi + AMP + Iso C170 CoA C38H64N7O17P3S1 in the cytosol. FACOAL170(ISO) (EC 6.2.1.3), encoded by fig|267377.1.peg.566.
- Iso C170 CoA C38H64N7O17P3S1 + 1-isoheptadecanoyl-sn-glycerol_3-phosphate => CoA + 1_2-diisoheptadecanoyl-sn-glycerol_3-phosphate in the cytosol. isoheptadecanoyl-1-acylglycerol-3-phosphate O-acyltransferase (EC 2.3.1.51), encoded by unknown gene.
- CTP + 1_2-diisoheptadecanoyl-sn-glycerol_3-phosphate <=> PPi + CDP-1_2-diisoheptadecanoylglycerol in the cytosol. isoheptadecanoyl-phosphatidate cytidylyltransferase (EC 2.7.7.41), encoded by fig|267377.1.peg.1698.
- L-Serine + CDP-1_2-diisoheptadecanoylglycerol => H + CMP + Diisoheptadecanoylphosphatidylserine in the cytosol. isoheptadecanoyl-CDPdiacylglycerol-serine O-phosphatidyltransferase (EC 2.7.8.8), encoded by fig|267377.1.peg.1171.
- 2 H + Diisoheptadecanoylphosphatidylserine => CO2 + Diisoheptadecanoylphosphatidylethanolamine in the cytosol. isoheptadecanoyl-phosphatidylserine decarboxylase (EC 4.1.1.65), encoded by unknown gene.
- CDP-1_2-diisoheptadecanoylglycerol + Glycerol-3-phosphate => CMP + Diisoheptadecanoylphosphatidylglycerophosphate in the cytosol. isoheptadecanoyl-CDPdiacylglycerol:sn-glycerol-3-phosphate 3-phosphatidyltransferase (EC 2.7.8.5), encoded by unknown gene.
- H2O + Diisoheptadecanoylphosphatidylglycerophosphate => H + Phosphate + Diisoheptadecanoylphosphatidylglycerol in the cytosol. isoheptadecanoyl-Phosphatidylglycerophosphate phosphohydrolase (EC 3.1.3.27), encoded by fig|267377.1.peg.1631.
- 2 Diisoheptadecanoylphosphatidylglycerol => Glycerol + Isoheptadecanoylcardiolipin_B._subtilis in the cytosol. isoheptadecanoyl-cardiolipin synthase, encoded by unknown gene.
- Iso C170 CoA C38H64N7O17P3S1 + Glycerol-3-phosphate => CoA + 1-isoheptadecanoyl-sn-glycerol_3-phosphate in the cytosol. isoheptadecanoyl-glycerol-3-phosphate O-acyltransferase (EC 2.3.1.15), encoded by unknown gene.
- CTP + 1_2-ditetradecanoyl-sn-glycerol_3-phosphate <=> PPi + CDP-1_2-ditetradecanoylglycerol in the cytosol. CDP-diacylglycerol synthetase (n-C14:0) (EC 2.7.7.41), encoded by fig|267377.1.peg.1698.
- L-Serine + CDP-1_2-ditetradecanoylglycerol => H + CMP + phosphatidylserine_ditetradecanoyl in the cytosol. Phosphatidylserine syntase (n-C14:0) (EC 2.7.8.8), encoded by fig|267377.1.peg.1171.
- CTP + 1_2-diisopentadecanoyl-sn-glycerol_3-phosphate <=> PPi + CDP-1_2-diisopentadecanoylglycerol in the cytosol. isopentadecanoyl-phosphatidate cytidylyltransferase (EC 2.7.7.41), encoded by fig|267377.1.peg.1698.
- L-Serine + CDP-1_2-diisopentadecanoylglycerol => H + CMP + Diisopentadecanoylphosphatidylserine in the cytosol. isopentadecanoyl-CDPdiacylglycerol-serine O-phosphatidyltransferase (EC 2.7.8.8), encoded by fig|267377.1.peg.1171.
- H + CoA + ATP + fa12 => PPi + AMP + Anteiso C170 CoA C38H64N7O17P3S1 in the cytosol. FACOAL170(anteiso) (EC 6.2.1.3), encoded by fig|267377.1.peg.566.
- Anteiso C170 CoA C38H64N7O17P3S1 + 1-anteisoheptadecanoyl-sn-glycerol_3-phosphate => CoA + 1_2-dianteisoheptadecanoyl-sn-glycerol_3-phosphate in the cytosol. anteisoheptadecanoyl-1-acylglycerol-3-phosphate O-acyltransferase (EC 2.3.1.51), encoded by unknown gene.
- CTP + 1_2-dianteisoheptadecanoyl-sn-glycerol_3-phosphate <=> PPi + CDP-1_2-dianteisoheptadecanoylglycerol in the cytosol. anteisoheptadecanoyl-phosphatidate cytidylyltransferase (EC 2.7.7.41), encoded by fig|267377.1.peg.1698.
- L-Serine + CDP-1_2-dianteisoheptadecanoylglycerol => H + CMP + Dianteisoheptadecanoylphosphatidylserine in the cytosol. anteisoheptadecanoyl-CDPdiacylglycerol-serine O-phosphatidyltransferase (EC 2.7.8.8), encoded by fig|267377.1.peg.1171.
- 2 H + Dianteisoheptadecanoylphosphatidylserine => CO2 + Dianteisoheptadecanoylphosphatidylethanolamine in the cytosol. anteisoheptadecanoyl-phosphatidylserine decarboxylase (EC 4.1.1.65), encoded by unknown gene.
- CDP-1_2-dianteisoheptadecanoylglycerol + Glycerol-3-phosphate => CMP + Dianteisoheptadecanoylphosphatidylglycerophosphate in the cytosol. anteisoheptadecanoyl-CDPdiacylglycerol:sn-glycerol-3-phosphate 3-phosphatidyltransferase (EC 2.7.8.5), encoded by unknown gene.
- H2O + Dianteisoheptadecanoylphosphatidylglycerophosphate => H + Phosphate + Dianteisoheptadecanoylphosphatidylglycerol in the cytosol. anteisoheptadecanoyl-Phosphatidylglycerophosphate phosphohydrolase (EC 3.1.3.27), encoded by fig|267377.1.peg.1631.
- 2 Dianteisoheptadecanoylphosphatidylglycerol => Glycerol + Anteisoheptadecanoylcardiolipin_B._subtilis in the cytosol. anteisoheptadecanoyl-cardiolipin synthase, encoded by unknown gene.
- Anteiso C170 CoA C38H64N7O17P3S1 + Glycerol-3-phosphate => CoA + 1-anteisoheptadecanoyl-sn-glycerol_3-phosphate in the cytosol. anteisoheptadecanoyl-glycerol-3-phosphate O-acyltransferase (EC 2.3.1.15), encoded by unknown gene.
- H + Phosphate + Glycogen <=> Glucose-1-phosphate + glycogenn-1 in the cytosol. cpd00155 phosphorylase, encoded by fig|267377.1.peg.1220.
- H2O + gly-pro-L => H + Glycine + L-Proline in the cytosol. aminopeptidase, encoded by fig|267377.1.peg.1204 or fig|267377.1.peg.1444.
- H2O + Ala-Leu => L-Alanine + L-Leucine in the cytosol. aminopeptidase (EC 3.4.13.18), encoded by fig|267377.1.peg.1204 or fig|267377.1.peg.1444.
- CTP + 1_2-didodecanoyl-sn-glycerol_3-phosphate <=> PPi + CDP-1_2-didodecanoylglycerol in the cytosol. CDP-diacylglycerol synthetase (n-C12:0) (EC 2.7.7.41), encoded by fig|267377.1.peg.1698.
- L-Serine + CDP-1_2-didodecanoylglycerol => H + CMP + phosphatidylserine_didodecanoyl in the cytosol. Phosphatidylserine syntase (n-C12:0) (EC 2.7.8.8), encoded by fig|267377.1.peg.1171.
- H + CoA + ATP + octadecenoate => PPi + AMP + Octadecenoyl-CoA in the cytosol. fatty-acid--CoA ligase (octadecenoate), encoded by fig|267377.1.peg.566.
- 8 CoA + 8 H2O + 8 NAD + 7 O2 + Octadecenoyl-CoA => 8 H + 9 Acetyl-CoA + 8 NADH + 7 H2O2 in the cytosol. Fatty acid oxidation (double bond on odd num. carbon), peroxisomal, encoded by unknown gene.
- 17 H + Acetyl-CoA + 12 NADPH + 6 Malonyl-CoA => 6 CO2 + 7 CoA + 5 H2O + 12 NADP + Myristic_acid in the cytosol. b-ketoacyl synthetase (n-C14:0), encoded by unknown gene.
- 3 H + 2 NADPH + Myristic_acid + Malonyl-CoA => CO2 + CoA + H2O + 2 NADP + Palmitate in the cytosol. fatty acid synthase (n-C16:0), encoded by unknown gene.
- 3 H + 2 NADPH + Palmitate + Malonyl-CoA => CO2 + CoA + H2O + 2 NADP + Octadecanoate (n-C18:0) in the cytosol. fatty acid synthase (n-C18:0), encoded by unknown gene.
- H + Octadecanoate (n-C18:0) + Glycerol-3-phosphate => H2O + 2-octadecanoyl-sn-glycerol_3-phosphate in the cytosol. Lysophospholipase L2 (2-acylglycerophosphotidate, n-C18:0) (EC 3.1.1.5), encoded by unknown gene.
- H + Octadecanoate (n-C18:0) + 2-octadecanoyl-sn-glycerol_3-phosphate => H2O + 1_2-dioctadecanoyl-sn-glycerol_3-phosphate in the cytosol. Phospholipase A1 (phosphatidate, n-C18:0) (periplasm) (EC 3.1.1.32), encoded by fig|267377.1.peg.276.
- CTP + 1_2-dioctadecanoyl-sn-glycerol_3-phosphate <=> PPi + CDP-1_2-dioctadecanoylglycerol in the cytosol. CDP-diacylglycerol synthetase (n-C18:0) (EC 2.7.7.41), encoded by fig|267377.1.peg.1698.
- L-Serine + CDP-1_2-dioctadecanoylglycerol => H + CMP + phosphatidylserine_dioctadecanoyl in the cytosol. Phosphatidylserine syntase (n-C18:0) (EC 2.7.8.8), encoded by fig|267377.1.peg.1171.
- 2 H + phosphatidylserine_dioctadecanoyl => CO2 + phosphatidylethanolamine_dioctadecanoyl in the cytosol. Phosphatidylserine decarboxylase (n-C18:0) (EC 4.1.1.65), encoded by unknown gene.
- CDP-1_2-dioctadecanoylglycerol + Glycerol-3-phosphate => CMP + Phosphatidylglycerophosphate_dioctadecanoyl in the cytosol. Phosphatidylglycerol synthase (n-C18:0) (EC 2.7.8.5), encoded by unknown gene.
- H2O + Phosphatidylglycerophosphate_dioctadecanoyl => H + Phosphate + Phosphatidylglycerol_dioctadecanoyl in the cytosol. phosphatidylglycerol phosphate phosphatase (n-C18:0) (EC 3.1.3.27), encoded by fig|267377.1.peg.1631.
- 2 Phosphatidylglycerol_dioctadecanoyl => Glycerol + Stearoylcardiolipin_B._subtilis in the cytosol. stearoyl-cardiolipin synthase, encoded by unknown gene.
- CO2 + CoA + H2O + 2 NADP + Myristic_acid => 3 H + 2 NADPH + ddca + Malonyl-CoA in the cytosol. fatty acid synthase (n-C14:0), encoded by unknown gene.
- H + ATP + ACP + ddca => PPi + AMP + Dodecanoyl-ACP in the cytosol. acyl-[acyl-carrier-protein] synthetase  (n-C12:0) (EC 6.2.1.20), encoded by unknown gene.
- 2 H + NADPH + Malonyl-acyl-carrierprotein- + Dodecanoyl-ACP => CO2 + NADP + ACP + HMA in the cytosol. 3-hydroxy-myristoyl-ACP synthesis, encoded by unknown gene.
- 7 CO2 + 8 H2O + 16 NADP + 7 ACP + Octadecanoyl-ACP => 23 H + 16 NADPH + 7 Malonyl-acyl-carrierprotein- + Acetoacetyl-ACP in the cytosol. C180SN, encoded by unknown gene.